Glycosphingolipid metabolism in Mus musculus
Subsystem of Mus musculus (SchroederLabWSU/ecMMU1868-TPS), a genome-scale metabolic model of Mus musculus. It holds 115 reactions and 51 genes.

reaction | equation | compartment | EC | gene rule | PMID
Galactosylceramidase | D-Galactosyl-N-Acylsphingosine [lysosome] + H2O [lysosome] + 0.123808 prot_P54818 [cytoplasm] -> N-Acylsphingosine [lysosome] + D-Glucose [lysosome] | several | - | Galc | -
HMR 0835 | N-Acetyl-Beta-D-Galactosaminyl-(1->4)-[Alpha-N-Acetylneuraminosyl-(2->3)]-Beta-D-Galactosyl-Beta-D-Glucosyl-(1<->1)-Ceramide Anion [lysosome] + H+ [lysosome] + 0.622043 prot_Q5F1Z8 [cytoplasm] -> Gm2A:Gm2-Ganglioside [lysosome] | several | - | Gm2a | -
Beta-N-Acetylhexosaminidase | Gm2A:Gm2-Ganglioside [lysosome] + H2O [lysosome] + 6.38221 prot_Q3TXR9 [cytoplasm] -> N-Acetyl-D-Galactosamine [lysosome] + Alpha-N-Acetylneuraminosyl-(2->3)-Beta-D-Galactosyl-(1->4)-Beta-D-Glucosylceramide [lysosome] + H+ [lysosome] | several | - | Hexb | -
Beta-N-Acetylhexosaminidase | Gm2A:Gm2-Ganglioside [lysosome] + H2O [lysosome] + 6.46721 prot_F6UV46 [cytoplasm] -> N-Acetyl-D-Galactosamine [lysosome] + Alpha-N-Acetylneuraminosyl-(2->3)-Beta-D-Galactosyl-(1->4)-Beta-D-Glucosylceramide [lysosome] + H+ [lysosome] | several | - | Hexd | -
Beta-N-Acetylhexosaminidase | Gm2A:Gm2-Ganglioside [lysosome] + H2O [lysosome] + 6.32164 prot_Q3THQ0 [cytoplasm] -> N-Acetyl-D-Galactosamine [lysosome] + Alpha-N-Acetylneuraminosyl-(2->3)-Beta-D-Galactosyl-(1->4)-Beta-D-Glucosylceramide [lysosome] + H+ [lysosome] | several | - | Hexa | -
Re2675C2 | Dihydroceramide + H+ + NADPH + Oxygen + 0.910841 prot_standard -> N-Acylsphingosine + 2 H2O + NADP+ | cytoplasm | - | - | -
N-Acylsphingosine Galactosyltransferase | N-Acylsphingosine + 0.910841 prot_standard + Uridine-5'-Diphosphate-D-Galactose -> D-Galactosyl-N-Acylsphingosine + H+ + Uridine Diphosphate | cytoplasm | - | - | -
RE2666C | D-Galactosyl-N-Acylsphingosine + 0.910841 prot_standard + Uridine-5'-Diphosphate-D-Galactose -> Digalactosylceramide + H+ + Uridine Diphosphate | cytoplasm | - | - | -
UDP-Alpha-D-Galactose:Sphingosine 1-Beta-Galactosyltransferase (reversible) | Psychosine + H+ + 0.910841 prot_standard + Uridine Diphosphate -> Sphingosine + Uridine-5'-Diphosphate-D-Galactose | cytoplasm | - | - | -
UDP-Alpha-D-Galactose:Sphingosine 1-Beta-Galactosyltransferase | 0.910841 prot_standard + Sphingosine + Uridine-5'-Diphosphate-D-Galactose -> Psychosine + H+ + Uridine Diphosphate | cytoplasm | - | - | -
HMR 0809 | Globoside + 0.910841 prot_standard + Uridine-5'-Diphosphate-D-Galactose -> Galactosylgloboside + H+ + Uridine Diphosphate | cytoplasm | - | - | -
Ganglioside Galactosyltransferase | Gibberellin A2 + 277.347 prot_Q9Z0F0 + Uridine-5'-Diphosphate-D-Galactose -> Gibberellin A1 + H+ + Uridine Diphosphate | cytoplasm | - | B3galt4 | -
Beta-Galactoside Alpha-2, 3-Sialyltransferase | Cytidine-5'-Monophosphate-N-Acetyl-Beta-Neuraminate + Gibberellin A1 + 145.102 prot_P54751 -> Cytidine 5'-Monophosphate + Gm1B + H+ | cytoplasm | - | St3gal1 | -
HMR 0822 | Cytidine-5'-Monophosphate-N-Acetyl-Beta-Neuraminate + Gm1B + 0.280884 prot_P70126 -> Cytidine 5'-Monophosphate + Gd1C + H+ | cytoplasm | - | St8sia5 | -
HMR 0823 | Cytidine-5'-Monophosphate-N-Acetyl-Beta-Neuraminate + Gm1B + 1.14414 prot_Q6GTI0 -> Cytidine 5'-Monophosphate + N-Acetylneuraminosyl-D-Galactosyl-N-Acetyl-D-Galactosaminyl-(N-Acetylneuraminosyl)-D-Galactosyl-D-Glucosylceramide Dianion + H+ | cytoplasm | - | St6galnac5 | -
HMR 0839 | Cytidine-5'-Monophosphate-N-Acetyl-Beta-Neuraminate + N-Acetylneuraminosyl-D-Galactosyl-N-Acetyl-D-Galactosaminyl-(N-Acetylneuraminosyl)-D-Galactosyl-D-Glucosylceramide Dianion + 0.280884 prot_P70126 -> Cytidine 5'-Monophosphate + Gt1A + H+ | cytoplasm | - | St8sia5 | -
Alpha-N-Acetylneuraminate Alpha-2, 8-Sialyltransferase | Cytidine-5'-Monophosphate-N-Acetyl-Beta-Neuraminate + Gt1A + 0.377787 prot_A1E2I1 -> Cytidine 5'-Monophosphate + Gq1B + H+ | cytoplasm | - | St8sia1 | -
Exo-Alpha-Sialidase | Gq1B + H2O + 0.651262 prot_E9Q0P5 -> N-Acetylneuraminate + Gt1B | cytoplasm | - | Neu2 | -
HMR 0846 | Cytidine-5'-Monophosphate-N-Acetyl-Beta-Neuraminate + Gt1B + 0.861034 prot_P70126 -> Cytidine 5'-Monophosphate + Gq1B + H+ | cytoplasm | - | St8sia5 | -
Exo-Alpha-Sialidase | Gq1B + H2O + 5.87416 prot_A0ABA7IXD8 -> N-Acetylneuraminate + Gt1B | cytoplasm | - | Neu3 | -
HMR 0848 | Cytidine-5'-Monophosphate-N-Acetyl-Beta-Neuraminate + Gt1B + 0.0168674 prot_A0A0A6YW64 -> Cytidine 5'-Monophosphate + Gq1Balpha + H+ | cytoplasm | - | St6galnac6 | -
Exo-Alpha-Sialidase | Gq1B + H2O + 0.664203 prot_C5NTX9 -> N-Acetylneuraminate + Gt1B | cytoplasm | - | Neu4 | -
Exo-Alpha-Sialidase | Gq1B + H2O + 0.538539 prot_O35657 -> N-Acetylneuraminate + Gt1B | cytoplasm | - | Neu1 | -
Alpha-N-Acetylneuraminate Alpha-2, 8-Sialyltransferase | Cytidine-5'-Monophosphate-N-Acetyl-Beta-Neuraminate + N-Acetylneuraminosyl-D-Galactosyl-N-Acetyl-D-Galactosaminyl-(N-Acetylneuraminosyl)-D-Galactosyl-D-Glucosylceramide Dianion + 0.551427 prot_A1E2I1 -> Cytidine 5'-Monophosphate + Gt1B + H+ | cytoplasm | - | St8sia1 | -
HMR 0823 | Cytidine-5'-Monophosphate-N-Acetyl-Beta-Neuraminate + Gm1B + 0.168774 prot_A0A0A6YVT0 -> Cytidine 5'-Monophosphate + N-Acetylneuraminosyl-D-Galactosyl-N-Acetyl-D-Galactosaminyl-(N-Acetylneuraminosyl)-D-Galactosyl-D-Glucosylceramide Dianion + H+ | cytoplasm | - | St6galnac4 | -
HMR 0823 | Cytidine-5'-Monophosphate-N-Acetyl-Beta-Neuraminate + Gm1B + 0.0883897 prot_A0A0A6YW64 -> Cytidine 5'-Monophosphate + N-Acetylneuraminosyl-D-Galactosyl-N-Acetyl-D-Galactosaminyl-(N-Acetylneuraminosyl)-D-Galactosyl-D-Glucosylceramide Dianion + H+ | cytoplasm | - | St6galnac6 | -
HMR 0823 | Cytidine-5'-Monophosphate-N-Acetyl-Beta-Neuraminate + Gm1B + 0.440873 prot_A0A0G2JF56 -> Cytidine 5'-Monophosphate + N-Acetylneuraminosyl-D-Galactosyl-N-Acetyl-D-Galactosaminyl-(N-Acetylneuraminosyl)-D-Galactosyl-D-Glucosylceramide Dianion + H+ | cytoplasm | - | St6galnac3 | -
Beta-Galactoside Alpha-2, 3-Sialyltransferase | Cytidine-5'-Monophosphate-N-Acetyl-Beta-Neuraminate + Gibberellin A1 + 160.198 prot_Q3V2F4 -> Cytidine 5'-Monophosphate + Gm1B + H+ | cytoplasm | - | St3gal4 | -
Beta-Galactoside Alpha-2, 3-Sialyltransferase | Cytidine-5'-Monophosphate-N-Acetyl-Beta-Neuraminate + Gibberellin A1 + 33.1991 prot_D3Z3V2 -> Cytidine 5'-Monophosphate + Gm1B + H+ | cytoplasm | - | St3gal2 | -
Beta-Galactosidase | Gibberellin A1 + H2O + 333.185 prot_Q3TZ78 -> Gibberellin A2 + D-Galactose | cytoplasm | - | Lct | -
Beta-N-Acetylhexosaminidase | Gibberellin A2 + H2O + 6.38221 prot_Q3TXR9 -> N-Acetyl-D-Galactosamine + Galactosyl Glucosyl Ceramide | cytoplasm | - | Hexb | -
(N-Acetylneuraminyl)-Galactosylglucosylceramide N-Acetylgalactosaminyltransferase | Galactosyl Glucosyl Ceramide + 0.7901 prot_Q8VDF0 + Uridine-5'-Diphosphate-N-Acetyl-D-Galactosamine -> Gibberellin A2 + H+ + Uridine Diphosphate | cytoplasm | - | B4galnt1 | -
Beta-N-Acetylhexosaminidase | Gibberellin A2 + H2O + 6.46721 prot_F6UV46 -> N-Acetyl-D-Galactosamine + Galactosyl Glucosyl Ceramide | cytoplasm | - | Hexd | -
Lactosylceramide Alpha-2, 3-Sialyltransferase | Cytidine-5'-Monophosphate-N-Acetyl-Beta-Neuraminate + Galactosyl Glucosyl Ceramide + 0.261763 prot_A0A0R4J1J3 -> Cytidine 5'-Monophosphate + Alpha-N-Acetylneuraminosyl-(2->3)-Beta-D-Galactosyl-(1->4)-Beta-D-Glucosylceramide + H+ | cytoplasm | - | St3gal5 | -
Exo-Alpha-Sialidase | Alpha-N-Acetylneuraminosyl-(2->3)-Beta-D-Galactosyl-(1->4)-Beta-D-Glucosylceramide + H2O + 0.125954 prot_E9Q0P5 -> N-Acetylneuraminate + Galactosyl Glucosyl Ceramide | cytoplasm | - | Neu2 | -
Lactosylceramide 1, 3-N-Acetyl-Beta-D-Glucosaminyltransferase | Galactosyl Glucosyl Ceramide + 152.479 prot_Q8BGY6 + Uridine-5'-Diphosphate-N-Acetyl-Alpha-D-Glucosamine -> Lactotriaosylceramide + H+ + Uridine Diphosphate | cytoplasm | - | B3gnt5 | -
Glucosaminylgalactosylglucosylceramide Beta-Galactosyltransferase | Lactotriaosylceramide + 170.469 prot_O54905 + Uridine-5'-Diphosphate-D-Galactose -> D-Glucosylceramide + H+ + Uridine Diphosphate | cytoplasm | - | B3galt2 | -
Galactoside 2-Alpha-L-Fucosyltransferase | D-Glucosylceramide + Guanosine-5'-Diphosphate-L-Fucose + 1682.3 prot_O09160 -> Fuc-alpha1->2Gal-beta1->3GlcNAc-beta1->3Gal-beta1->4Glc-beta1-1'Cer + GDP + H+ | cytoplasm | - | Fut1 | -
HMR 0867 | Fuc-alpha1->2Gal-beta1->3GlcNAc-beta1->3Gal-beta1->4Glc-beta1-1'Cer + 1.16511 prot_Z4YLB0 + Uridine-5'-Diphosphate-N-Acetyl-D-Galactosamine -> Type Ia Glycolipid + H+ + Uridine Diphosphate | cytoplasm | - | Abo | -
3-Galactosyl-N-Acetylglucosaminide 4-Alpha-L-Fucosyltransferase | Type Ia Glycolipid + Guanosine-5'-Diphosphate-L-Fucose + 0.910841 prot_standard -> (Gal)2 (GalNac)1 (Glc)1 (GlcNac)1 (LFuc)2 (Cer)1 + GDP + H+ | cytoplasm | - | - | -
3-Galactosyl-N-Acetylglucosaminide 4-Alpha-L-Fucosyltransferase | (Gal)3 (Glc)1 (GlcNac)1 (LFuc)2 (Cer)1 + GDP + H+ + 0.910841 prot_standard -> Gal-Alpha1->3(Fuc-Alpha1->2)Gal-Beta1->3GlcNac-Beta1->3LacCer + Guanosine-5'-Diphosphate-L-Fucose | cytoplasm | - | - | -
3-Galactosyl-N-Acetylglucosaminide 4-Alpha-L-Fucosyltransferase (reversible) | Gal-Alpha1->3(Fuc-Alpha1->2)Gal-Beta1->3GlcNac-Beta1->3LacCer + Guanosine-5'-Diphosphate-L-Fucose + 0.910841 prot_standard -> (Gal)3 (Glc)1 (GlcNac)1 (LFuc)2 (Cer)1 + GDP + H+ | cytoplasm | - | - | -
Galactoside 2-Alpha-L-Fucosyltransferase | D-Glucosylceramide + Guanosine-5'-Diphosphate-L-Fucose + 1557.26 prot_Q9JL27 -> Fuc-alpha1->2Gal-beta1->3GlcNAc-beta1->3Gal-beta1->4Glc-beta1-1'Cer + GDP + H+ | cytoplasm | - | Fut2 | -
Fucosylgalactoside 3-Alpha-Galactosyltransferase | Fuc-alpha1->2Gal-beta1->3GlcNAc-beta1->3Gal-beta1->4Glc-beta1-1'Cer + 1.16511 prot_Z4YLB0 + Uridine-5'-Diphosphate-D-Galactose -> Gal-Alpha1->3(Fuc-Alpha1->2)Gal-Beta1->3GlcNac-Beta1->3LacCer + H+ + Uridine Diphosphate | cytoplasm | - | Abo | -
4-Galactosyl-N-Acetylglucosaminide 3-Alpha-L-Fucosyltransferase | Alpha-N-Acetylneuraminyl-2,3-Beta-D-Galactosyl-1,4-N-Acetyl-Beta-D-Glucosaminyl-1,3-Beta-D-Galactosyl-1,4-D-Glucosylceramide + Guanosine-5'-Diphosphate-L-Fucose + 145.976 prot_O88819 -> Iv3-A-Neuac,Iii3-A-Fuc-Nlc4Cer + GDP + H+ | cytoplasm | - | Fut9 | -
4-Galactosyl-N-Acetylglucosaminide 3-Alpha-L-Fucosyltransferase | Alpha-N-Acetylneuraminyl-2,3-Beta-D-Galactosyl-1,4-N-Acetyl-Beta-D-Glucosaminyl-1,3-Beta-D-Galactosyl-1,4-D-Glucosylceramide + Guanosine-5'-Diphosphate-L-Fucose + 154.497 prot_Q11131 -> Iv3-A-Neuac,Iii3-A-Fuc-Nlc4Cer + GDP + H+ | cytoplasm | - | Fut7 | -
4-Galactosyl-N-Acetylglucosaminide 3-Alpha-L-Fucosyltransferase | Alpha-N-Acetylneuraminyl-2,3-Beta-D-Galactosyl-1,4-N-Acetyl-Beta-D-Glucosaminyl-1,3-Beta-D-Galactosyl-1,4-D-Glucosylceramide + Guanosine-5'-Diphosphate-L-Fucose + 171.809 prot_Q11127 -> Iv3-A-Neuac,Iii3-A-Fuc-Nlc4Cer + GDP + H+ | cytoplasm | - | Fut4 | -
4-Galactosyl-N-Acetylglucosaminide 3-Alpha-L-Fucosyltransferase | Nlc6Cer + Guanosine-5'-Diphosphate-L-Fucose + 0.344229 prot_O88819 -> Iii3Fuc-Nlc6Cer + GDP + H+ | cytoplasm | - | Fut9 | -
4-Galactosyl-N-Acetylglucosaminide 3-Alpha-L-Fucosyltransferase | Nlc6Cer + Guanosine-5'-Diphosphate-L-Fucose + 0.740788 prot_Q11127 -> Iii3Fuc-Nlc6Cer + GDP + H+ | cytoplasm | - | Fut4 | -
Glucosaminylgalactosylglucosylceramide Beta-Galactosyltransferase | Lactotriaosylceramide + 131.92 prot_O54904 + Uridine-5'-Diphosphate-D-Galactose -> D-Glucosylceramide + H+ + Uridine Diphosphate | cytoplasm | - | B3galt1 | -
Glucosaminylgalactosylglucosylceramide Beta-Galactosyltransferase | Lactotriaosylceramide + 124.875 prot_Q9JI67 + Uridine-5'-Diphosphate-D-Galactose -> D-Glucosylceramide + H+ + Uridine Diphosphate | cytoplasm | - | B3galt5 | -
HMR 0875 | Lactotriaosylceramide + 0.39112 prot_Q05CE5 + Uridine-5'-Diphosphate-D-Galactose -> Paragloboside + H+ + Uridine Diphosphate | cytoplasm | - | B4galt1 | -
Neolactotetraosylceramide Alpha-2, 3-Sialyltransferase | Paragloboside + Cytidine-5'-Monophosphate-N-Acetyl-Beta-Neuraminate + 0.0267051 prot_A0A338P6H0 -> Alpha-N-Acetylneuraminyl-2,3-Beta-D-Galactosyl-1,4-N-Acetyl-Beta-D-Glucosaminyl-1,3-Beta-D-Galactosyl-1,4-D-Glucosylceramide + Cytidine 5'-Monophosphate + H+ | cytoplasm | - | St3gal6 | -
Alpha-N-Acetylneuraminate Alpha-2, 8-Sialyltransferase | Alpha-N-Acetylneuraminyl-2,3-Beta-D-Galactosyl-1,4-N-Acetyl-Beta-D-Glucosaminyl-1,3-Beta-D-Galactosyl-1,4-D-Glucosylceramide + Cytidine-5'-Monophosphate-N-Acetyl-Beta-Neuraminate + 0.551427 prot_A1E2I1 -> 3',8'-LD1 + Cytidine 5'-Monophosphate + H+ | cytoplasm | - | St8sia1 | -
N-Acetyllactosaminide Beta-1, 3-N-Acetylglucosaminyltransferase | Paragloboside + 80.5903 prot_G3UWI7 + Uridine-5'-Diphosphate-N-Acetyl-Alpha-D-Glucosamine -> N-Acetyl-D-Glucosaminyl-1,3-Beta-D-Galactosyl-1,4-N-Acetyl-Beta-D-Glucosaminyl-1,3-Beta-D-Galactosyl-1,4-Beta-D-Glucosylceramide + H+ + Uridine Diphosphate | cytoplasm | - | B3gnt2 | -
HMR 0890 | N-Acetyl-D-Glucosaminyl-1,3-Beta-D-Galactosyl-1,4-N-Acetyl-Beta-D-Glucosaminyl-1,3-Beta-D-Galactosyl-1,4-Beta-D-Glucosylceramide + 0.39112 prot_Q05CE5 + Uridine-5'-Diphosphate-D-Galactose -> Nlc6Cer + H+ + Uridine Diphosphate | cytoplasm | - | B4galt1 | -
HMR 0906 | Nlc6Cer + 3.20423 prot_A2IQH4 + Uridine-5'-Diphosphate-N-Acetyl-Alpha-D-Glucosamine -> (Gal)3 (Glc)1 (Glcnac)3 (Cer)1 + H+ + Uridine Diphosphate | cytoplasm | - | Gcnt2 | -
HMR 0910 | Cytidine-5'-Monophosphate-N-Acetyl-Beta-Neuraminate + Nlc6Cer + 0.0302521 prot_A0A338P6H0 -> Vi3Neuac-Nlc6Cer + Cytidine 5'-Monophosphate + H+ | cytoplasm | - | St3gal6 | -
HMR 0890 | N-Acetyl-D-Glucosaminyl-1,3-Beta-D-Galactosyl-1,4-N-Acetyl-Beta-D-Glucosaminyl-1,3-Beta-D-Galactosyl-1,4-Beta-D-Glucosylceramide + 145.517 prot_B1ASJ2 + Uridine-5'-Diphosphate-D-Galactose -> Nlc6Cer + H+ + Uridine Diphosphate | cytoplasm | - | B4galt2 | -
HMR 0890 | N-Acetyl-D-Glucosaminyl-1,3-Beta-D-Galactosyl-1,4-N-Acetyl-Beta-D-Glucosaminyl-1,3-Beta-D-Galactosyl-1,4-Beta-D-Glucosylceramide + 2.39113 prot_Q3UW35 + Uridine-5'-Diphosphate-D-Galactose -> Nlc6Cer + H+ + Uridine Diphosphate | cytoplasm | - | B4galt4 | -
HMR 0890 | N-Acetyl-D-Glucosaminyl-1,3-Beta-D-Galactosyl-1,4-N-Acetyl-Beta-D-Glucosaminyl-1,3-Beta-D-Galactosyl-1,4-Beta-D-Glucosylceramide + 0.385159 prot_A0A0A6YXE7 + Uridine-5'-Diphosphate-D-Galactose -> Nlc6Cer + H+ + Uridine Diphosphate | cytoplasm | - | B4galt3 | -
N-Acetyllactosaminide Beta-1, 3-N-Acetylglucosaminyltransferase | Paragloboside + 164.528 prot_Q8BWP8 + Uridine-5'-Diphosphate-N-Acetyl-Alpha-D-Glucosamine -> N-Acetyl-D-Glucosaminyl-1,3-Beta-D-Galactosyl-1,4-N-Acetyl-Beta-D-Glucosaminyl-1,3-Beta-D-Galactosyl-1,4-Beta-D-Glucosylceramide + H+ + Uridine Diphosphate | cytoplasm | - | B4gat1 | -
N-Acetyllactosaminide Beta-1, 3-N-Acetylglucosaminyltransferase | Paragloboside + 62.5753 prot_Q1RLK6 + Uridine-5'-Diphosphate-N-Acetyl-Alpha-D-Glucosamine -> N-Acetyl-D-Glucosaminyl-1,3-Beta-D-Galactosyl-1,4-N-Acetyl-Beta-D-Glucosaminyl-1,3-Beta-D-Galactosyl-1,4-Beta-D-Glucosylceramide + H+ + Uridine Diphosphate | cytoplasm | - | B3gnt4 | -
N-Acetyllactosaminide Beta-1, 3-N-Acetylglucosaminyltransferase | Paragloboside + 148.028 prot_Q3UNJ7 + Uridine-5'-Diphosphate-N-Acetyl-Alpha-D-Glucosamine -> N-Acetyl-D-Glucosaminyl-1,3-Beta-D-Galactosyl-1,4-N-Acetyl-Beta-D-Glucosaminyl-1,3-Beta-D-Galactosyl-1,4-Beta-D-Glucosylceramide + H+ + Uridine Diphosphate | cytoplasm | - | B3gnt3 | -
HMR 0875 | Lactotriaosylceramide + 145.517 prot_B1ASJ2 + Uridine-5'-Diphosphate-D-Galactose -> Paragloboside + H+ + Uridine Diphosphate | cytoplasm | - | B4galt2 | -
HMR 0875 | Lactotriaosylceramide + 2.39113 prot_Q3UW35 + Uridine-5'-Diphosphate-D-Galactose -> Paragloboside + H+ + Uridine Diphosphate | cytoplasm | - | B4galt4 | -
HMR 0875 | Lactotriaosylceramide + 0.385159 prot_A0A0A6YXE7 + Uridine-5'-Diphosphate-D-Galactose -> Paragloboside + H+ + Uridine Diphosphate | cytoplasm | - | B4galt3 | -
Exo-Alpha-Sialidase | Alpha-N-Acetylneuraminosyl-(2->3)-Beta-D-Galactosyl-(1->4)-Beta-D-Glucosylceramide + H2O + 0.461147 prot_A0ABA7IXD8 -> N-Acetylneuraminate + Galactosyl Glucosyl Ceramide | cytoplasm | - | Neu3 | -
Exo-Alpha-Sialidase | Alpha-N-Acetylneuraminosyl-(2->3)-Beta-D-Galactosyl-(1->4)-Beta-D-Glucosylceramide + H2O + 0.664203 prot_C5NTX9 -> N-Acetylneuraminate + Galactosyl Glucosyl Ceramide | cytoplasm | - | Neu4 | -
Exo-Alpha-Sialidase | Alpha-N-Acetylneuraminosyl-(2->3)-Beta-D-Galactosyl-(1->4)-Beta-D-Glucosylceramide + H2O + 0.538539 prot_O35657 -> N-Acetylneuraminate + Galactosyl Glucosyl Ceramide | cytoplasm | - | Neu1 | -
(N-Acetylneuraminyl)-Galactosylglucosylceramide N-Acetylgalactosaminyltransferase | Alpha-N-Acetylneuraminosyl-(2->3)-Beta-D-Galactosyl-(1->4)-Beta-D-Glucosylceramide + 0.7901 prot_Q8VDF0 + Uridine-5'-Diphosphate-N-Acetyl-D-Galactosamine -> N-Acetyl-Beta-D-Galactosaminyl-(1->4)-[Alpha-N-Acetylneuraminosyl-(2->3)]-Beta-D-Galactosyl-Beta-D-Glucosyl-(1<->1)-Ceramide Anion + H+ + Uridine Diphosphate | cytoplasm | - | B4galnt1 | -
Beta-N-Acetylhexosaminidase | N-Acetyl-Beta-D-Galactosaminyl-(1->4)-[Alpha-N-Acetylneuraminosyl-(2->3)]-Beta-D-Galactosyl-Beta-D-Glucosyl-(1<->1)-Ceramide Anion + H2O + 6.38221 prot_Q3TXR9 -> N-Acetyl-D-Galactosamine + Alpha-N-Acetylneuraminosyl-(2->3)-Beta-D-Galactosyl-(1->4)-Beta-D-Glucosylceramide | cytoplasm | - | Hexb | -
Alpha-N-Acetylneuraminate Alpha-2, 8-Sialyltransferase | Cytidine-5'-Monophosphate-N-Acetyl-Beta-Neuraminate + Alpha-N-Acetylneuraminosyl-(2->3)-Beta-D-Galactosyl-(1->4)-Beta-D-Glucosylceramide + 0.551427 prot_A1E2I1 -> Cytidine 5'-Monophosphate + Gd3 + H+ | cytoplasm | - | St8sia1 | -
(N-Acetylneuraminyl)-Galactosylglucosylceramide N-Acetylgalactosaminyltransferase | Gd3 + 0.7901 prot_Q8VDF0 + Uridine-5'-Diphosphate-N-Acetyl-D-Galactosamine -> GalNac-Beta1->4(Neuac-Alpha2->8Neuac2->3)Gal-Beta1->4Glc-Beta1->1'Cer + H+ + Uridine Diphosphate | cytoplasm | - | B4galnt1 | -
Ganglioside Galactosyltransferase | GalNac-Beta1->4(Neuac-Alpha2->8Neuac2->3)Gal-Beta1->4Glc-Beta1->1'Cer + 143.181 prot_Q9Z0F0 + Uridine-5'-Diphosphate-D-Galactose -> Gd1B + H+ + Uridine Diphosphate | cytoplasm | - | B3galt4 | -
Beta-Galactoside Alpha-2, 3-Sialyltransferase | Cytidine-5'-Monophosphate-N-Acetyl-Beta-Neuraminate + Gd1B + 0.229463 prot_P54751 -> Cytidine 5'-Monophosphate + Gt1B + H+ | cytoplasm | - | St3gal1 | -
Beta-Galactoside Alpha-2, 3-Sialyltransferase | Cytidine-5'-Monophosphate-N-Acetyl-Beta-Neuraminate + Gd1B + 0.143264 prot_Q3V2F4 -> Cytidine 5'-Monophosphate + Gt1B + H+ | cytoplasm | - | St3gal4 | -
Beta-Galactoside Alpha-2, 3-Sialyltransferase | Cytidine-5'-Monophosphate-N-Acetyl-Beta-Neuraminate + Gd1B + 0.203336 prot_D3Z3V2 -> Cytidine 5'-Monophosphate + Gt1B + H+ | cytoplasm | - | St3gal2 | -
Alpha-N-Acetylneuraminate Alpha-2, 8-Sialyltransferase | Cytidine-5'-Monophosphate-N-Acetyl-Beta-Neuraminate + Gd3 + 0.280884 prot_P70126 -> Cytidine 5'-Monophosphate + Gt3 + H+ | cytoplasm | - | St8sia5 | -
Alpha-N-Acetylneuraminate Alpha-2, 8-Sialyltransferase | Cytidine-5'-Monophosphate-N-Acetyl-Beta-Neuraminate + Gd3 + 0.10841 prot_A1E2I1 -> Cytidine 5'-Monophosphate + Gt3 + H+ | cytoplasm | - | St8sia1 | -
Beta-N-Acetylhexosaminidase | N-Acetyl-Beta-D-Galactosaminyl-(1->4)-[Alpha-N-Acetylneuraminosyl-(2->3)]-Beta-D-Galactosyl-Beta-D-Glucosyl-(1<->1)-Ceramide Anion + H2O + 6.46721 prot_F6UV46 -> N-Acetyl-D-Galactosamine + Alpha-N-Acetylneuraminosyl-(2->3)-Beta-D-Galactosyl-(1->4)-Beta-D-Glucosylceramide | cytoplasm | - | Hexd | -
Beta-N-Acetylhexosaminidase | N-Acetyl-Beta-D-Galactosaminyl-(1->4)-[Alpha-N-Acetylneuraminosyl-(2->3)]-Beta-D-Galactosyl-Beta-D-Glucosyl-(1<->1)-Ceramide Anion + H2O + 6.32164 prot_Q3THQ0 -> N-Acetyl-D-Galactosamine + Alpha-N-Acetylneuraminosyl-(2->3)-Beta-D-Galactosyl-(1->4)-Beta-D-Glucosylceramide | cytoplasm | - | Hexa | -
Ganglioside Galactosyltransferase | N-Acetyl-Beta-D-Galactosaminyl-(1->4)-[Alpha-N-Acetylneuraminosyl-(2->3)]-Beta-D-Galactosyl-Beta-D-Glucosyl-(1<->1)-Ceramide Anion + 143.181 prot_Q9Z0F0 + Uridine-5'-Diphosphate-D-Galactose -> Ganglioside Gm1 + H+ + Uridine Diphosphate | cytoplasm | - | B3galt4 | -
Beta-Galactosidase | Ganglioside Gm1 + H2O + 3.2317 prot_Q3TZ78 -> D-Galactose + N-Acetyl-Beta-D-Galactosaminyl-(1->4)-[Alpha-N-Acetylneuraminosyl-(2->3)]-Beta-D-Galactosyl-Beta-D-Glucosyl-(1<->1)-Ceramide Anion | cytoplasm | - | Lct | -
Alpha-N-Acetylneuraminate Alpha-2, 8-Sialyltransferase | Cytidine-5'-Monophosphate-N-Acetyl-Beta-Neuraminate + N-Acetyl-Beta-D-Galactosaminyl-(1->4)-[Alpha-N-Acetylneuraminosyl-(2->3)]-Beta-D-Galactosyl-Beta-D-Glucosyl-(1<->1)-Ceramide Anion + 0.551427 prot_A1E2I1 -> Cytidine 5'-Monophosphate + GalNac-Beta1->4(Neuac-Alpha2->8Neuac2->3)Gal-Beta1->4Glc-Beta1->1'Cer + H+ | cytoplasm | - | St8sia1 | -
Beta-Galactosidase | Ganglioside Gm1 + H2O + 6.15279 prot_Q8VC60 -> D-Galactose + N-Acetyl-Beta-D-Galactosaminyl-(1->4)-[Alpha-N-Acetylneuraminosyl-(2->3)]-Beta-D-Galactosyl-Beta-D-Glucosyl-(1<->1)-Ceramide Anion | cytoplasm | - | Glb1l | -
Beta-Galactosidase | Ganglioside Gm1 + H2O + 2031.14 prot_Q3TAW7 -> D-Galactose + N-Acetyl-Beta-D-Galactosaminyl-(1->4)-[Alpha-N-Acetylneuraminosyl-(2->3)]-Beta-D-Galactosyl-Beta-D-Glucosyl-(1<->1)-Ceramide Anion | cytoplasm | - | Glb1 | -
Beta-Galactoside Alpha-2, 3-Sialyltransferase | Cytidine-5'-Monophosphate-N-Acetyl-Beta-Neuraminate + Ganglioside Gm1 + 1.1777 prot_P54751 -> Cytidine 5'-Monophosphate + N-Acetylneuraminosyl-D-Galactosyl-N-Acetyl-D-Galactosaminyl-(N-Acetylneuraminosyl)-D-Galactosyl-D-Glucosylceramide Dianion + H+ | cytoplasm | - | St3gal1 | -
Beta-Galactoside Alpha-2, 3-Sialyltransferase | Cytidine-5'-Monophosphate-N-Acetyl-Beta-Neuraminate + Ganglioside Gm1 + 0.0778407 prot_Q3V2F4 -> Cytidine 5'-Monophosphate + N-Acetylneuraminosyl-D-Galactosyl-N-Acetyl-D-Galactosaminyl-(N-Acetylneuraminosyl)-D-Galactosyl-D-Glucosylceramide Dianion + H+ | cytoplasm | - | St3gal4 | -
Beta-Galactoside Alpha-2, 3-Sialyltransferase | Cytidine-5'-Monophosphate-N-Acetyl-Beta-Neuraminate + Ganglioside Gm1 + 1.50318 prot_D3Z3V2 -> Cytidine 5'-Monophosphate + N-Acetylneuraminosyl-D-Galactosyl-N-Acetyl-D-Galactosaminyl-(N-Acetylneuraminosyl)-D-Galactosyl-D-Glucosylceramide Dianion + H+ | cytoplasm | - | St3gal2 | -
Alpha-N-Acetylneuraminate Alpha-2, 8-Sialyltransferase | Cytidine-5'-Monophosphate-N-Acetyl-Beta-Neuraminate + Ganglioside Gm1 + 0.369916 prot_A1E2I1 -> Cytidine 5'-Monophosphate + Gd1B + H+ | cytoplasm | - | St8sia1 | -
Beta-N-Acetylhexosaminidase | Gibberellin A2 + H2O + 6.32164 prot_Q3THQ0 -> N-Acetyl-D-Galactosamine + Galactosyl Glucosyl Ceramide | cytoplasm | - | Hexa | -
Lactosylceramide Alpha-2, 3-Sialyltransferase | Cytidine-5'-Monophosphate-N-Acetyl-Beta-Neuraminate + Gibberellin A2 + 23.1911 prot_C0J8I2 -> Cytidine 5'-Monophosphate + N-Acetyl-Beta-D-Galactosaminyl-(1->4)-[Alpha-N-Acetylneuraminosyl-(2->3)]-Beta-D-Galactosyl-Beta-D-Glucosyl-(1<->1)-Ceramide Anion + H+ | cytoplasm | - | St6galnac2 | -
Lactosylceramide Alpha-2, 3-Sialyltransferase | Cytidine-5'-Monophosphate-N-Acetyl-Beta-Neuraminate + Gibberellin A2 + 42.0135 prot_A0A0R4J1J3 -> Cytidine 5'-Monophosphate + N-Acetyl-Beta-D-Galactosaminyl-(1->4)-[Alpha-N-Acetylneuraminosyl-(2->3)]-Beta-D-Galactosyl-Beta-D-Glucosyl-(1<->1)-Ceramide Anion + H+ | cytoplasm | - | St3gal5 | -
Beta-Galactosidase | Gibberellin A1 + H2O + 178.555 prot_Q8VC60 -> Gibberellin A2 + D-Galactose | cytoplasm | - | Glb1l | -
Beta-Galactosidase | Gibberellin A1 + H2O + 2031.14 prot_Q3TAW7 -> Gibberellin A2 + D-Galactose | cytoplasm | - | Glb1 | -
Lactosylceramide Alpha-2, 3-Sialyltransferase | Cytidine-5'-Monophosphate-N-Acetyl-Beta-Neuraminate + Gibberellin A1 + 103.007 prot_A0A0R4J1J3 -> Cytidine 5'-Monophosphate + Ganglioside Gm1 + H+ | cytoplasm | - | St3gal5 | -
N-Acylsphingosine Galactosyltransferase | N-Acylsphingosine [extracellular] + 0.910841 prot_standard [cytoplasm] + Uridine-5'-Diphosphate-D-Galactose [extracellular] -> D-Galactosyl-N-Acylsphingosine [extracellular] + H+ [extracellular] + Uridine Diphosphate [extracellular] | several | - | - | -
N-Acylsphingosine Galactosyltransferase | N-Acylsphingosine [Golgi] + 0.910841 prot_standard [cytoplasm] + Uridine-5'-Diphosphate-D-Galactose [Golgi] -> D-Galactosyl-N-Acylsphingosine [Golgi] + H+ [Golgi] + Uridine Diphosphate [Golgi] | several | - | - | -
UDP-GlcNAc:betaGal beta-1,3-N-acetylglucosaminyltransferase 3, Golgi apparatus | D-Galactosyl-N-Acylsphingosine [Golgi] + 3.53932 prot_Q3TPM8 [cytoplasm] + Uridine-5'-Diphosphate-D-Galactose [Golgi] -> Digalactosylceramide [Golgi] + H+ [Golgi] + Uridine Diphosphate [Golgi] | several | - | B4galt6 | -
N-Acylsphingosine Galactosyltransferase | N-Acylsphingosine [nucleus] + 0.910841 prot_standard [cytoplasm] + Uridine-5'-Diphosphate-D-Galactose [nucleus] -> D-Galactosyl-N-Acylsphingosine [nucleus] + H+ [nucleus] + Uridine Diphosphate [nucleus] | several | - | - | -
N-Acylsphingosine Galactosyltransferase | N-Acylsphingosine [endoplasmic_reticulum] + 933.788 prot_Q64676 [cytoplasm] + Uridine-5'-Diphosphate-D-Galactose [endoplasmic_reticulum] -> D-Galactosyl-N-Acylsphingosine [endoplasmic_reticulum] + H+ [endoplasmic_reticulum] + Uridine Diphosphate [endoplasmic_reticulum] | several | - | Ugt8a | -
N-Acylsphingosine Galactosyltransferase | N-Acylsphingosine [endoplasmic_reticulum] + 4.14955 prot_Q3TPM8 [cytoplasm] + Uridine-5'-Diphosphate-D-Galactose [endoplasmic_reticulum] -> D-Galactosyl-N-Acylsphingosine [endoplasmic_reticulum] + H+ [endoplasmic_reticulum] + Uridine Diphosphate [endoplasmic_reticulum] | several | - | B4galt6 | -
Galactosylceramidase | Psychosine [lysosome] + H2O [lysosome] + 0.123808 prot_P54818 [cytoplasm] -> D-Galactose [lysosome] + Sphingosine [lysosome] | several | - | Galc | -
Alpha-Galactosidase | H2O + 0.0119597 prot_A2BDV6 + Trihexosyl Ceramide -> D-Galactose + Galactosyl Glucosyl Ceramide | cytoplasm | - | Gla | -
Globotriaosylceramide 3-Beta-N-Acetylgalactosaminyltransferase | 9678.22 prot_Q920V1 + Trihexosyl Ceramide + Uridine-5'-Diphosphate-N-Acetyl-D-Galactosamine -> Globoside + H+ + Uridine Diphosphate | cytoplasm | - | B3galnt1 | -
Beta-N-Acetylhexosaminidase | Globoside + H2O + 6.38221 prot_Q3TXR9 -> N-Acetyl-D-Galactosamine + Trihexosyl Ceramide | cytoplasm | - | Hexb | -
Beta-N-Acetylhexosaminidase | Globoside + H2O + 6.46721 prot_F6UV46 -> N-Acetyl-D-Galactosamine + Trihexosyl Ceramide | cytoplasm | - | Hexd | -
Beta-N-Acetylhexosaminidase | Globoside + H2O + 6.32164 prot_Q3THQ0 -> N-Acetyl-D-Galactosamine + Trihexosyl Ceramide | cytoplasm | - | Hexa | -
Globoside Alpha-N-Acetylgalactosaminyltransferase | Globoside + 95343.7 prot_Q8VI38 + Uridine-5'-Diphosphate-N-Acetyl-D-Galactosamine -> N-Acetyl-D-galactosaminyl-N-Acetyl-D-galactosaminyl-1,3-D-galactosyl-1,4-D-galactosyl-1,4-D-glucosylceramide + H+ + Uridine Diphosphate | cytoplasm | - | Gbgt1 | -
Alpha-N-Acetylgalactosaminidase | N-Acetyl-D-galactosaminyl-N-Acetyl-D-galactosaminyl-1,3-D-galactosyl-1,4-D-galactosyl-1,4-D-glucosylceramide + H2O + 0.804959 prot_Q9QWR8 -> N-Acetyl-D-Galactosamine + Globoside | cytoplasm | - | Naga | -
Globotriaosylceramide 3-Beta-N-Acetylgalactosaminyltransferase | 9678.22 prot_Q920V1 [cytoplasm] + Trihexosyl Ceramide [lysosome] + Uridine-5'-Diphosphate-N-Acetyl-D-Galactosamine [lysosome] -> Globoside [lysosome] + H+ [lysosome] + Uridine Diphosphate [lysosome] | several | - | B3galnt1 | -
Beta-N-Acetylhexosaminidase | Globoside [lysosome] + H2O [lysosome] + 6.38221 prot_Q3TXR9 [cytoplasm] -> N-Acetyl-D-Galactosamine [lysosome] + Trihexosyl Ceramide [lysosome] | several | - | Hexb | -
Beta-N-Acetylhexosaminidase | Globoside [lysosome] + H2O [lysosome] + 6.46721 prot_F6UV46 [cytoplasm] -> N-Acetyl-D-Galactosamine [lysosome] + Trihexosyl Ceramide [lysosome] | several | - | Hexd | -
Beta-N-Acetylhexosaminidase | Globoside [lysosome] + H2O [lysosome] + 6.32164 prot_Q3THQ0 [cytoplasm] -> N-Acetyl-D-Galactosamine [lysosome] + Trihexosyl Ceramide [lysosome] | several | - | Hexa | -